One subsystem of output_pathwaytools_sf301 (PaulineGHG/aucomana), a genome-scale metabolic model of an organism or community that the file does not name: 4 reactions and 4 genes.

- 2 ATP + hydrogencarbonate + L-glutamine + H2O → L-glutamate + carbamoyl phosphate + 2 ADP + phosphate + 2 H+ in the cytosol. carbamoyl-phosphate synthase large subunit, encoded by SF0030.
- L-ornithine + carbamoyl phosphate ⇌ H+ + L-citrulline + phosphate in the cytosol. ornithine carbamoyltransferase 1, encoded by SF4235.
- L-aspartate + ATP + L-citrulline → H+ + L-arginino-succinate + diphosphate + AMP in the cytosol. argininosuccinate synthetase, encoded by SF3213.
- L-arginino-succinate ⇌ fumarate + L-arginine in the cytosol. argininosuccinate lyase, encoded by SF4037.

Genes: SF4037, SF3213, SF0030, SF4235

Subsystem: L-arginine biosynthesis I (via L-ornithine)